Taurine and hypotaurine metabolism in Homo sapiens
Subsystem of Shen2019 (dwgoblue/SCOOTI), a genome-scale metabolic model of Homo sapiens. It holds 7 reactions and 5 genes.

1. Cysteamine oxygenase (CYSAMO), EC 1.13.11.19
   Cysteamine + O2 => 2 H+ + Hypotaurine  (cytosol)

2. Hypotaurine oxidase (HYPTROX)
   2 H+ + 2 Hypotaurine + O2 => 2 Taurine  (cytosol)

3. taurine transport (sodium symport) (cytosol to peroxisome) (TAURtcx)
   Sodium [cytosol] + Taurine [cytosol] <=> Sodium [peroxisome] + Taurine [peroxisome]
   Genes: SLC6A6

4. cysteine oxidase (CYSO), EC 1.13.11.20
   L-Cysteine + O2 => 3-Sulfino-L-alanine + 2 H+  (cytosol)
   Genes: CDO1

5. 3-Sulfino-L-alanine carboxy-lyase (3SALACBOXL), EC 4.1.1.29
   3-Sulfino-L-alanine + H+ => CO2 + Hypotaurine  (cytosol)
   Genes: CSAD or GAD1 or GAD2 or GAD1

6. cysteinesulfinic acid oxidase (3SALAOX)
   2 3-Sulfino-L-alanine + 2 H+ + O2 => 2 L-Cysteate  (cytosol)

7. 3-Sulfoalanine carboxy-lyase (LCYSTCBOXL), EC 4.1.1.15, 4.1.1.29
   L-Cysteate + H+ => CO2 + Taurine  (cytosol)
   Genes: CSAD or GAD1 or GAD2 or GAD1

Genes: CSAD, GAD1, GAD2, CDO1, SLC6A6